One subsystem of Solarfood_original (AzizBenA/iABA974_SoF1_GEM), a genome-scale metabolic model of an organism or community that the file does not name: 6 reactions and 2 genes.
The model file names no subsystems; reactions are grouped by the subsystem or pathway that their identifiers have in BiGG, VMH, KEGG or MetaCyc, so a group may be only a fragment of its pathway.

reaction | equation | compartment | EC | gene rule | PMID
Linoleoyl-CoA hydrolase (18:2(9Z,12Z)) | H2O + Linoleic coenzyme A -> CoA + H+ + Linoleic acid (all cis C18:2) n-6 | cytosol | 3.1.2.2 | - | -
Fatty acid  CoA ligase  tetradecenoate | ATP + CoA + Tetradecenoate (n-C14:1) -> AMP + Diphosphate + Tetradecenoyl-CoA (n-C14:1CoA) | cytosol | 6.2.1.3 | AAFOLC_02140 | -
Long-Chain-Fatty-Acid Coenzyme A Ligase | ATP + CoA + Dodecanoate (n-C12:0) -> AMP + Dodecanoyl-CoA (n-C12:0CoA) + Diphosphate | cytosol | - | AAFOLC_02140 | -
Palmitoyl Coenzyme A Hydrolase | H2O + Vaccenyl coenzyme A -> CoA + H+ + Vaccenic acid | cytosol | - | - | -
Malonyl-CoA Decarboxylase cytoplasmic | H+ + Malonyl CoA -> Acetyl-CoA + CO2 | cytosol | 4.1.1.9 | AAFOLC_11640 | -
PLIPA1E160 | H2O + Phosphatidylethanolamine (dihexadecanoyl, n-C16:0) -> 2-Acyl-sn-glycero-3-phosphoethanolamine (n-C16:0) + H+ + Hexadecanoate (n-C16:0) | cytosol | 3.1.1.32 | - | -

Subsystem: Fatty Acid Metabolism